Pathway: ABC transporters - Dietzia sp. oral taxon 368
KEGG pathway dit02010
Organism: Dietzia sp. oral taxon 368 (Prokaryotes > Bacteria > Actinomycetota > Dietzia)
Projected from a reference pathway through KEGG orthologs, so not all of it need apply to this organism.
Class: Environmental Information Processing > Membrane transport

The ATP-binding cassette (ABC) transporters form one of the largest known protein families, and are widespread in bacteria, archaea, and eukaryotes. They couple ATP hydrolysis to active transport of a wide variety of substrates such as ions, sugars, lipids, sterols, peptides, proteins, and drugs. The structure of a prokaryotic ABC transporter usually consists of three components; typically two integral membrane proteins each having six transmembrane segments, two peripheral proteins that bind and hydrolyze ATP, and a periplasmic (or lipoprotein) substrate-binding protein. Many of the genes for the three components form operons as in fact observed in many bacterial and archaeal genomes. On the other hand, in a typical eukaryotic ABC transporter, the membrane spanning protein and the ATP-binding protein are fused, forming a multi-domain protein with the membrane-spanning domain (MSD) and the nucleotide-binding domain (NBD).

[Interactions and regulation (reference wiring, genes placed by orthology)]
- Orthophosphate is linked to the complex of C3V38_09820 [pstB] + pstA + pstC + pstS (relation type not given).
- Lipopolysaccharide is linked to the complex of C3V38_07785 [wzt] + C3V38_07790 [wzm] (relation type not given).
- Hemine is linked to the complex of C3V38_05650 [hrtA] + C3V38_05655 [hrtB] (relation type not given).
- Fe3+ is linked to the complex of C3V38_03815 [afuC]/C3V38_05470 [afuC] + C3V38_03820 [afuB]/C3V38_05465 [afuB] + C3V38_03825 [afuA]/C3V38_05460 [afuA] (relation type not given).
- Molybdate is linked to the complex of C3V38_02070 [modC] + modB + modA/C3V38_07245 [modA] (relation type not given).
- L-Glutamate is linked to the complex of C3V38_04895 [gluA] + C3V38_04880 [gluD] + C3V38_04885 [gluC] + C3V38_04890 [gluB] (relation type not given).
- Maltose/Maltodextrin is linked to C3V38_06030 [msmX] (relation type not given).
- Betaine/Choline/L-Proline is linked to the complex of C3V38_04425 [opuA] + C3V38_04420 [opuBD]/C3V38_04430 [opuBD] + C3V38_15670 [opuC]/C3V38_04435 [opuC] (relation type not given).
- Galactose oligosaccharide/Cyclomaltodextrin/Maltodextrin is linked to C3V38_06030 [msmX] (relation type not given).
- Melibiose/Raffinose/Isomaltotriose is linked to C3V38_06030 [msmX] (relation type not given).
- Mannitol/D-Sorbitol is linked to C3V38_06030 [msmX] (relation type not given).
- Urea is linked to the complex of urtE + urtD + urtC + urtB + urtA (relation type not given).
- Sucrose/Maltose/alpha,alpha-Trehalose is linked to C3V38_06030 [msmX] (relation type not given).
- alpha,alpha-Trehalose/Maltose is linked to the complex of C3V38_06015 [thuG] + C3V38_06020 [thuF] + C3V38_06025 [thuE] (relation type not given).
- Cellobiose is linked to C3V38_06030 [msmX] (relation type not given).
- alpha-1,5-L-Arabinobiose/alpha-1,5-L-Arabinotriose/alpha-1,5-L-Arabinotetraose is linked to C3V38_06030 [msmX] (relation type not given).
- Chitobiose is linked to C3V38_06030 [msmX] (relation type not given).
- Phospholipid is linked to the complex of C3V38_01955 [mlaF] + C3V38_01945 [mlaE] group (C3V38_01945 [mlaE], C3V38_01950 [mlaE], C3V38_09530 [mlaE], C3V38_09535 [mlaE]) + C3V38_01915 [mlaD] group (C3V38_01915 [mlaD], C3V38_01920 [mlaD], C3V38_01930 [mlaD], C3V38_01935 [mlaD], C3V38_09540 [mlaD], C3V38_09545 [mlaD], C3V38_09550 [mlaD], C3V38_09555 [mlaD], C3V38_09560 [mlaD], C3V38_09565 [mlaD], C3V38_01925 [mlaD], C3V38_01940 [mlaD]) (relation type not given).
- Manganese is linked to the complex of C3V38_10345 [mntA] + C3V38_10340 [mntB] + C3V38_10350 [mntC] (relation type not given).
- Coelichelin/Fe-enterobactin is linked to the complex of C3V38_12450 [fagD]/C3V38_02560 [fagD] + C3V38_02565 [fepD]/C3V38_12455 [fepD] + fecE/C3V38_12465 [fepC] + C3V38_02570 [fepG]/C3V38_12460 [fepG] (relation type not given).
- D-Glucose/D-Mannose is linked to C3V38_06030 [msmX] (relation type not given).
- Biotin is linked to the complex of C3V38_12500 [bioN] + C3V38_12505 [bioM] + C3V38_12510 [bioY] (relation type not given).
- Biotin is linked to C3V38_12510 [bioY] (relation type not given).

[Genes]
- C3V38_07245: molybdenum ABC transporter substrate-binding protein [K02020]
- modA (C3V38_02060): molybdate ABC transporter substrate-binding protein [K02020]
- modB (C3V38_02065): molybdate ABC transporter permease subunit [K02018]
- C3V38_02070: ABC transporter ATP-binding protein [K02017; EC 7.3.2.5]
- C3V38_03825: iron ABC transporter substrate-binding protein [K02012]
- C3V38_05460: ABC transporter substrate-binding protein [K02012]
- C3V38_03820: iron ABC transporter permease [K02011]
- C3V38_05465: iron ABC transporter permease [K02011]
- C3V38_03815: ABC transporter ATP-binding protein [K02010; EC 7.2.2.7]
- C3V38_05470: ABC transporter ATP-binding protein [K02010; EC 7.2.2.7]
- C3V38_15670: ABC transporter substrate-binding protein [K05845]
- C3V38_04435: glycine/betaine ABC transporter substrate-binding protein [K05845]
- C3V38_04420: ABC transporter permease [K05846]
- C3V38_04430: ABC transporter permease [K05846]
- C3V38_04425: ABC transporter [K05847; EC 7.6.2.9]
- C3V38_06030: sn-glycerol-3-phosphate ABC transporter ATP-binding protein UgpC [K10112; EC 7.5.2.-]
- C3V38_06025: ABC transporter substrate-binding protein [K10236]
- C3V38_06020: sugar ABC transporter permease [K10237]
- C3V38_06015: sugar ABC transporter permease [K10238]
- C3V38_01915: MCE family protein [K02067]
- C3V38_01920: MCE family protein [K02067]
- C3V38_01930: MCE family protein [K02067]
- C3V38_01935: MCE family protein [K02067]
- C3V38_09540: mammalian cell entry protein [K02067]
- C3V38_09545: mammalian cell entry protein [K02067]
- C3V38_09550: mammalian cell entry protein [K02067]
- C3V38_09555: MCE family protein [K02067]
- C3V38_09560: mammalian cell entry protein [K02067]
- C3V38_09565: MCE family protein [K02067]
- C3V38_01925: MCE family protein [K02067]
- C3V38_01940: MCE family protein [K02067]
- C3V38_01945: ABC transporter permease [K02066]
- C3V38_01950: ABC transporter permease [K02066]
- C3V38_09530: ABC transporter permease [K02066]
- C3V38_09535: ABC transporter permease [K02066]
- C3V38_01955: ABC transporter ATP-binding protein [K02065]
- pstS (C3V38_09805): phosphate ABC transporter substrate-binding protein PstS [K02040]
- pstC (C3V38_09810): phosphate ABC transporter permease subunit PstC [K02037]
- pstA (C3V38_09815): phosphate ABC transporter permease PtsA [K02038]
- C3V38_09820: phosphate ABC transporter ATP-binding protein [K02036; EC 7.3.2.1]
- C3V38_04890: glutamate-binding protein [K10005]
- C3V38_04885: amino acid ABC transporter permease [K10006]
- C3V38_04880: amino acid ABC transporter permease [K10007]
- C3V38_04895: amino acid ABC transporter ATP-binding protein [K10008; EC 7.4.2.1]
- urtA (C3V38_02840): urea ABC transporter substrate-binding protein [K11959]
- urtB (C3V38_02835): urea ABC transporter permease subunit UrtB [K11960]
- urtC (C3V38_02830): urea ABC transporter permease subunit UrtC [K11961]
- urtD (C3V38_02825): urea ABC transporter ATP-binding protein UrtD [K11962]
- urtE (C3V38_02820): urea ABC transporter ATP-binding subunit UrtE [K11963]
- C3V38_12450: ABC transporter substrate-binding protein [K25286]
- C3V38_02560: iron siderophore-binding protein [K25286]
- C3V38_02565: iron ABC transporter permease [K23186]
- C3V38_12455: iron ABC transporter permease [K23186]
- C3V38_02570: ABC transporter permease [K23187]
- C3V38_12460: iron ABC transporter permease [K23187]
- fecE (C3V38_02555): Fe(3+)-dicitrate ABC transporter ATP-binding protein [K23188; EC 7.2.2.17, 7.2.2.-]
- C3V38_12465: cobalamin/Fe(3+)-siderophore ABC transporter ATP-binding protein [K23188; EC 7.2.2.17, 7.2.2.-]
- C3V38_10350: metal ABC transporter substrate-binding protein [K11601]
- C3V38_10340: metal ABC transporter permease [K11602]
- C3V38_10345: metal ABC transporter ATP-binding protein [K11603; EC 7.2.2.5]
- C3V38_12510: biotin transporter BioY [K03523]
- C3V38_12500: energy-coupling factor transporter transmembrane protein EcfT [K16783]
- C3V38_12505: ABC transporter ATP-binding protein [K16784; EC 7.6.2.-]
- C3V38_07790: ABC transporter permease [K09690]
- C3V38_07785: ABC transporter ATP-binding protein [K09691; EC 7.5.2.14]
- C3V38_05655: ABC transporter permease [K09813]
- C3V38_05650: ABC transporter ATP-binding protein [K09814; EC 7.6.2.-]
- C3V38_10945: ABC transporter permease [K09811]
- ftsE (C3V38_10940): cell division ATP-binding protein FtsE [K09812]
- C3V38_13585: ABC transporter [K18230]

[Compounds on the reference map, across all species]
Orthophosphate; L-Glutamate; D-Glucose; Heme; Manganese; Glycine; Zinc cation; L-Alanine; L-Lysine; L-Aspartate; Glutathione; Sulfate; L-Arginine; L-Glutamine; L-Serine; Copper; L-Ornithine; L-Phenylalanine; Urea; Nitrite; Sucrose; sn-Glycerol 3-phosphate; D-Fructose; Oligopeptide; Dipeptide; Choline; Glycerol; Biotin; D-Ribose; L-Leucine; Putrescine; L-Histidine; myo-Inositol; N-Acetyl-D-glucosamine; L-Proline; L-Amino acid; D-Mannose; Cobalt ion; D-Xylose; L-Valine; Cellobiose; L-Threonine; Maltose; Adenosine; Lactose; Nitrate; Taurine; Riboflavin; L-Arabinose; HCO3-; Nickel; Inosine; Uridine; Spermidine; Thiosulfate; Deoxyguanosine; D-Galacturonate; Lipopolysaccharide; Thiamine; Xylitol; Guanosine; Mannitol; L-Isoleucine; 5-Aminolevulinate; Pectate; Cytidine; Carnitine; L-Cystine; Raffinose; Erythritol; Deoxyuridine; Deoxyadenosine; Betaine; D-Sorbitol; D-Methionine; Phospholipid; Deoxycytidine; Choline sulfate; Cyclomaltodextrin; alpha,alpha-Trehalose; Orthophosphoric monoester; Hydroxyproline; Inositol 1-phosphate; 4-Trimethylammoniobutanoate; 4-Amino-5-hydroxymethyl-2-methylpyrimidine; Sodium cation; Cyanate; D-Allose; Phthalate; Xylobiose; Bacitracin; Chitobiose; Nopaline; D-Rhamnose; Xanthosine; Lipoprotein; Maltotriose; Maltodextrin; Oleandomycin; Isomaltotriose; Digalacturonate; 2-Aminoethylphosphonate; Galactose oligosaccharide; Methyl beta-D-galactoside; (E)-4-(Trimethylammonio)but-2-enoate; Octopine; Ciprofloxacin; Melibiose; Deoxyinosine; Vitamin B12; Fe(III)hydroxamate; Fe(III)dicitrate; Fe-enterobactin; Molybdate; Norfloxacin; Capsular polysaccharide; Lipo-oligosaccharide; Teichoic acid; Hemine; Sparfloxacin; Moxifloxacin; Polymyxin B; Colistin sulfate; Fe2+; Fe3+; Alkanesulfonate; Coelichelin; AI-2; Mannopine; Nickel(2+); N-Formyl-4-amino-5-aminomethyl-2-methylpyrimidine; alpha-1,5-L-Arabinobiose; alpha-1,5-L-Arabinotriose; alpha-1,5-L-Arabinotetraose; Aldotetraouronic acid; Tungstate; D-Galactofuranose; S-Methyl-L-cysteine; Maltotetraose
